mandelate degradation I in an organism or community that the file does not name
Subsystem of Mada85 (Talon-Jost/SynCom), a genome-scale metabolic model of an organism or community that the file does not name. It holds 6 reactions and 7 genes.

reaction | equation | compartment | EC | gene rule | PMID
4-hydroxybenzaldehyde:NAD+ oxidoreductase | H2O + NAD + p-Hydroxybenzaldehyde <-> 2 H+ + NADH + 4-Hydroxybenzoate | cytosol | 1.2.1.28 | gnl_DSMZ_unitig_0_quiver_consensus_1029169_1030584 or gnl_DSMZ_unitig_0_quiver_consensus_1041506_1042924 or gnl_DSMZ_unitig_0_quiver_consensus_2522823_2521333 or gnl_DSMZ_unitig_0_quiver_consensus_2972428_2973930 or gnl_DSMZ_unitig_0_quiver_consensus_3159363_3157924 | -
Benzaldehyde:NAD+ oxidoreductase | H2O + NAD + Benzaldehyde <-> 2 H+ + NADH + Benzoate | cytosol | 1.2.1.29 | gnl_DSMZ_unitig_0_quiver_consensus_1029145_1030572 or gnl_DSMZ_unitig_0_quiver_consensus_1041506_1042924 or gnl_DSMZ_unitig_0_quiver_consensus_1611197_1609722 or gnl_DSMZ_unitig_0_quiver_consensus_2522823_2521333 or gnl_DSMZ_unitig_0_quiver_consensus_2972428_2973930 or gnl_DSMZ_unitig_0_quiver_consensus_3159363_3157924 | -
p-Methylbenzaldehyde:NADP+ oxidoreductase | H2O + NADP + p-Tolualdehyde <-> 2 H+ + NADPH + Toluate | cytosol | 1.2.1.28 | gnl_DSMZ_unitig_0_quiver_consensus_1029169_1030584 or gnl_DSMZ_unitig_0_quiver_consensus_1041506_1042924 or gnl_DSMZ_unitig_0_quiver_consensus_2522823_2521333 or gnl_DSMZ_unitig_0_quiver_consensus_2972428_2973930 | -
rxn03934 | H2O + NADP + o-Tolualdehyde <-> 2 H+ + NADPH + o-Toluate | cytosol | 1.2.1.28 | gnl_DSMZ_unitig_0_quiver_consensus_1029169_1030584 or gnl_DSMZ_unitig_0_quiver_consensus_1041506_1042924 or gnl_DSMZ_unitig_0_quiver_consensus_2522823_2521333 or gnl_DSMZ_unitig_0_quiver_consensus_2972428_2973930 | -
rxn03935 | H2O + NADP + m-Tolualdehyde <-> 2 H+ + NADPH + m-toluate | cytosol | 1.2.1.28 | gnl_DSMZ_unitig_0_quiver_consensus_1029169_1030584 or gnl_DSMZ_unitig_0_quiver_consensus_1041506_1042924 or gnl_DSMZ_unitig_0_quiver_consensus_2522823_2521333 or gnl_DSMZ_unitig_0_quiver_consensus_2972428_2973930 | -
3-hydroxybenzaldehyde:NAD+ oxidoreductase | H2O + NAD + 3-Hydroxybenzaldehyde <-> 2 H+ + NADH + 3-Hydroxybenzoate | cytosol | 1.2.1.28 | gnl_DSMZ_unitig_0_quiver_consensus_1029169_1030584 or gnl_DSMZ_unitig_0_quiver_consensus_1041506_1042924 or gnl_DSMZ_unitig_0_quiver_consensus_2522823_2521333 or gnl_DSMZ_unitig_0_quiver_consensus_2972428_2973930 or gnl_DSMZ_unitig_0_quiver_consensus_3159363_3157924 | -